iJO1366 (opencobra/m_model_collection): Methionine Metabolism
Organism: Escherichia coli str. K-12 substr. MG1655
15 reactions and 15 genes.
The model file names no subsystems; reactions are grouped by the subsystem or pathway that their identifiers have in BiGG, VMH, KEGG or MetaCyc, so a group may be only a fragment of its pathway.

- Succinyl-CoA + L-Homoserine → O-Succinyl-L-homoserine + CoA in the cytoplasm. homoserine O-succinyltransferase (EC 2.3.1.46), encoded by metA [b4013].
- O-Succinyl-L-homoserine + L-Cysteine → L-Cystathionine + H+ + Succinate in the cytoplasm. O-succinylhomoserine lyase (L-cysteine) (EC 2.5.1.48), encoded by metB [b3939].
- H2O + L-Cystathionine → Pyruvate + L-Homocysteine + Ammonium in the cytoplasm. cystathionine b-lyase (EC 4.4.1.8), encoded by malY [b1622] or metC [b3008].
- L-Homocysteine + S-Adenosyl-L-methionine → H+ + L-Methionine + S-Adenosyl-L-homocysteine in the cytoplasm. homocysteine S-methyltransferase (EC 2.1.1, 2.1.1.10), encoded by mmuM [b0261].
- H2O + S-Adenosyl-L-homocysteine → Adenine + S-Ribosyl-L-homocysteine in the cytoplasm. S-adenosylhomocysteine nucleosidase (EC 3.2.2.9), encoded by mtn [b0159].
- S-Ribosyl-L-homocysteine → 4,5-dihydroxy-2,3-pentanedione + L-Homocysteine in the cytoplasm. S-ribosylhomocysteine cleavage enzyme (EC 4.4.1.21), encoded by luxS [b2687].
- 4,5-dihydroxy-2,3-pentanedione → (2R,4S)-2-methyl-2,4-dihydroxydihydrofuran-3-one in the cytoplasm. 4,5-dihydroxy-2,3-pentanedione cyclization (spontaneous), spontaneous (no gene).
- H2O + (2R,4S)-2-methyl-2,4-dihydroxydihydrofuran-3-one → (2R,4S)-2-methyl-2,3,3,4-tetrahydroxytetrahydrofuran in the cytoplasm. (2R,4S)-2-methyl-2,3,3,4-tetrahydroxytetrahydrofuran synthesis (spontaneous), spontaneous (no gene).
- S-Methyl-L-methionine + L-Homocysteine → H+ + 2 L-Methionine in the cytoplasm. Homocysteine Methyltransferase (EC 2.1.1.10), encoded by mmuM [b0261].
- H2O + L-Methionine + ATP → Diphosphate + Phosphate + S-Adenosyl-L-methionine in the cytoplasm. methionine adenosyltransferase (EC 2.5.1.6), encoded by metK [b2942].
- L-Methionine + Hydrogen peroxide → H2O + L-Methionine Sulfoxide in the cytoplasm. methionine oxidation (spontaneous), spontaneous (no gene).
- L-Methionine Sulfoxide + Reduced thioredoxin → H2O + L-Methionine + Oxidized thioredoxin in the cytoplasm. L-methionine-S-oxide reductase (EC 1.8.4.13, 1.8.4.14), encoded by (msrA [b4219] and trxC [b2582]) or (msrA [b4219] and trxA [b3781]) or (bisC [b3551] and trxC [b2582]) or (bisC [b3551] and trxA [b3781]).
- L-Methionine + Hydrogen peroxide → H2O + L-methionine-R-sulfoxide in the cytoplasm. methionine oxidation 2 (spontaneous), spontaneous (no gene).
- Reduced thioredoxin + L-methionine-R-sulfoxide → H2O + L-Methionine + Oxidized thioredoxin in the cytoplasm. L-methionine-R-sulfoxide reductase (EC 1.8.4.14), encoded by (msrB [b1778] and trxC [b2582]) or (msrB [b1778] and trxA [b3781]).
- 5-Methyltetrahydrofolate + L-Homocysteine → H+ + L-Methionine + 5,6,7,8-Tetrahydrofolate in the cytoplasm. methionine synthase (EC 2.1.1.13), encoded by metH [b4019] or metE [b3829].

Genes: mtn, malY, metC, mmuM, metA, metK, metH, metE, msrA, trxC, trxA, bisC, msrB, luxS, metB